A KEGG organism pathway
Organism: Clostridium botulinum Ba4 (Prokaryotes > Bacteria > Clostridia > Clostridium)
Genes are placed on KEGG's reference pathway by orthology. The organism may not use every step.

Reaction sequence 1 (genes listed for only part of it)
(1) UDP-N-acetyl-alpha-D-glucosamine => UDP-N-acetyl-2-amino-2-deoxy-D-glucuronate. UDP-N-acetyl-alpha-D-glucosamine + 2 NAD+ + H2O <=> UDP-N-acetyl-2-amino-2-deoxy-D-glucuronate + 2 NADH + 2 H+ (R00421, EC 1.1.1.136). Catalysed by UDP-N-acetyl-D-glucosamine dehydrogenase: CLJ_B3374.
(2) UDP-N-acetyl-2-amino-2-deoxy-D-glucuronate => UDP-2-acetamido-2-deoxy-alpha-D-ribo-hex-3-uluronate. UDP-N-acetyl-2-amino-2-deoxy-D-glucuronate + NAD+ <=> UDP-2-acetamido-2-deoxy-alpha-D-ribo-hex-3-uluronate + NADH + H+ (R10140, EC 1.1.1.335). Catalysed by UDP-N-acetyl-2-amino-2-deoxyglucuronate dehydrogenase: CLJ_B3373.
(3) UDP-2-acetamido-2-deoxy-alpha-D-ribo-hex-3-uluronate => UDP-2-acetamido-3-amino-2,3-dideoxy-alpha-D-glucuronate. UDP-2-acetamido-2-deoxy-alpha-D-ribo-hex-3-uluronate + L-Glutamate <=> UDP-2-acetamido-3-amino-2,3-dideoxy-alpha-D-glucuronate + 2-Oxoglutarate (R10141, EC 2.6.1.98). Catalysed by UDP-2-acetamido-2-deoxy-ribo-hexuluronate aminotransferase: CLJ_B0876.
(4) UDP-2-acetamido-3-amino-2,3-dideoxy-alpha-D-glucuronate => UDP-2,3-diacetamido-2,3-dideoxy-alpha-D-glucuronate. Reaction R10100. No gene is listed for this step.
(5) UDP-2,3-diacetamido-2,3-dideoxy-alpha-D-glucuronate <=> UDP-2,3-diacetamido-2,3-dideoxy-alpha-D-mannuronate (R09600, EC 5.1.3.23). Catalysed by UDP-GlcNAc3NAcA epimerase: CLJ_B3366.

Reaction sequence 2 (genes listed for only part of it)
(1) D-Glucose 1-phosphate => dTDP-glucose. dTTP + D-Glucose 1-phosphate <=> Diphosphate + dTDP-glucose (R02328, EC 2.7.7.24). Catalysed by glucose-1-phosphate thymidylyltransferase: CLJ_B2269.
(2) dTDP-glucose => dTDP-4-oxo-6-deoxy-D-glucose. dTDP-glucose <=> dTDP-4-oxo-6-deoxy-D-glucose + H2O (R06513, EC 4.2.1.46). Catalysed by dTDP-glucose 4,6-dehydratase: rfbB (CLJ_B2270).
(3) dTDP-4-oxo-6-deoxy-D-glucose => dTDP-4-dehydro-beta-L-rhamnose. Reaction R06514. No gene is listed for this step.
(4) dTDP-4-dehydro-beta-L-rhamnose => dTDP-L-rhamnose. Reaction R02777. No gene is listed for this step.

Further reactions
  2,4-Bis(acetamido)-2,4,6-trideoxy-beta-L-altropyranose => Pseudaminic acid. 2,4-Bis(acetamido)-2,4,6-trideoxy-beta-L-altropyranose + Phosphoenolpyruvate + H2O <=> Pseudaminic acid + Orthophosphate (R09841, EC 2.5.1.97). Catalysed by pseudaminic acid synthase: CLJ_B2947.
  UDP-N-acetyl-alpha-D-glucosamine <=> UDP-N-acetyl-D-mannosamine (R00420, EC 5.1.3.14). Catalysed by UDP-N-acetylglucosamine 2-epimerase (non-hydrolysing): mnaA (CLJ_B0187).
  D-Mannose 1-phosphate <=> GDP-mannose. GTP + D-Mannose 1-phosphate <=> Diphosphate + GDP-mannose (R00885, EC 2.7.7.13). Catalysed by mannose-1-phosphate guanylyltransferase: CLJ_B0140.
  D-Glucose 1-phosphate <=> UDP-glucose. UTP + D-Glucose 1-phosphate <=> Diphosphate + UDP-glucose (R00289, EC 2.7.7.9). Catalysed by UTP--glucose-1-phosphate uridylyltransferase: galU (CLJ_B3379).
  N-Acetyl-alpha-D-glucosamine 1-phosphate => UDP-N-acetyl-alpha-D-glucosamine. UTP + N-Acetyl-alpha-D-glucosamine 1-phosphate <=> Diphosphate + UDP-N-acetyl-alpha-D-glucosamine (R00416, EC 2.7.7.23). Catalysed by bifunctional UDP-N-acetylglucosamine pyrophosphorylase / glucosamine-1-phosphate N-acetyltransferase: glmU (CLJ_B3875).

Other genes on the map
  CLJ_B2909: NAD-dependent epimerase/dehydratase family protein [K01784; EC 5.1.3.2]
  galE (CLJ_B3007): UDP-glucose 4-epimerase [K01784; EC 5.1.3.2]
  CLJ_B2293: NAD-dependent epimerase/dehydratase family protein [K01784; EC 5.1.3.2]
  glf (CLJ_B2915): UDP-galactopyranose mutase [K01854; EC 5.4.99.9]
  manA (CLJ_B0471): mannose-6-phosphate isomerase, class I [K01809; EC 5.3.1.8]

This pathway is O-Antigen nucleotide sugar biosynthesis - Clostridium botulinum Ba4.
KEGG pathway cbi00541
Class: Metabolism > Glycan biosynthesis and metabolism
